One subsystem of Path2Models BMID000000142725, a genome-scale metabolic model of Haloferax mediterranei (strain ATCC 33500 / DSM 1411 / JCM 8866 / NBRC 14739 / NCIMB 2177 / R-4): 3 reactions and 3 genes.
The model assigns no subsystems; reactions are grouped by the KEGG pathway of their KEGG reaction, so a group may be only a fragment of its pathway. Arrows are two-way because the pipeline did not curate directions.

- H(+) + ADP + glycerone phosphate <=> ATP + glycerone in the intracellular. ATP:glycerone phosphotransferase (EC 2.7.1.29), encoded by dhaL [HFX_1606] or dhaK [HFX_1607]. KEGG R01011.
- H(+) + sn-glycerol 3-phosphate(2-) + ADP <=> ATP + alditol in the intracellular. ATP:glycerol 3-phosphotransferase (EC 2.7.1.30), encoded by glpK [HFX_1602]. KEGG R00847.
- H2O + sn-glycerol 3-phosphate(2-) <=> alditol + phosphate in the intracellular. sn-glycerol-3-phosphate phosphohydrolase (EC 3.1.3.21), encoded by glpK [HFX_1602]. KEGG R00841.

Subsystem: Glycerolipid metabolism